KBase model GCF_000829195.1: Purine metabolism
Organism: Bacillus sp. OxB-1
41 reactions and 30 genes.
The model file names no subsystems; reactions are grouped by the subsystem or pathway that their identifiers have in BiGG, VMH, KEGG or MetaCyc, so a group may be only a fragment of its pathway.

1. inosine:phosphate alpha-D-ribosyltransferase (rxn01358_c0), EC 2.4.2.1, 2.4.2.15
   Phosphate + Inosine <-> HYXN + Ribose 1-phosphate  (cytosol)
   Genes: OXB_RS12740

2. IMP:diphosphate phospho-D-ribosyltransferase (rxn00836_c0), EC 2.4.2.8
   PRPP + HYXN -> PPi + H+ + IMP  (cytosol)
   Genes: OXB_RS05415

3. IMP 1,2-hydrolase (decyclizing) (rxn00832_c0), EC 2.1.2.3, 3.5.4.10
   H2O + IMP <-> FAICAR  (cytosol)
   Genes: OXB_RS01875

4. 10-Formyltetrahydrofolate:5'-phosphoribosyl-5-amino-4-imidazolecarboxamide formyltransferase (rxn03137_c0), EC 2.1.2.3
   10-Formyltetrahydrofolate + AICAR <-> Tetrahydrofolate + FAICAR  (cytosol)
   Genes: OXB_RS01875

5. 10-Formyltetrahydrofolate:5'-phosphoribosylglycinamide formyltransferase (rxn03004_c0), EC 2.1.2.2
   10-Formyltetrahydrofolate + GAR <-> H+ + Tetrahydrofolate + N-Formyl-GAR  (cytosol)
   Genes: OXB_RS01880

6. 5'-Phosphoribosylformylglycinamide:L-glutamine amido-ligase (ADP-forming) (rxn03084_c0), EC 6.3.5.3
   H2O + ATP + L-Glutamine + N-Formyl-GAR -> ADP + Phosphate + L-Glutamate + H+ + 5'-Phosphoribosylformylglycinamidine  (cytosol)
   Genes: OXB_RS01905 and OXB_RS01900 and OXB_RS01895

7. 2-(Formamido)-N1-(5-phosphoribosyl)acetamidine cyclo-ligase (ADP-forming) (rxn02937_c0), EC 6.3.3.1
   ATP + 5'-Phosphoribosylformylglycinamidine <-> ADP + Phosphate + H+ + AIR  (cytosol)
   Genes: OXB_RS01885

8. IMP:NAD+ oxidoreductase (rxn00834_c0), EC 1.1.1.205
   H2O + NAD + IMP <-> NADH + H+ + XMP  (cytosol)
   Genes: OXB_RS05095

9. Xanthosine-5'-phosphate:L-glutamine amido-ligase (AMP-forming) (rxn00917_c0), EC 6.3.5.2
   H2O + ATP + L-Glutamine + XMP -> PPi + AMP + L-Glutamate + 3 H+ + GMP  (cytosol)
   Genes: OXB_RS01975

10. ATP:GMP phosphotransferase (rxn00239_c0), EC 2.7.4.8
   ATP + H+ + GMP <-> ADP + GDP  (cytosol)
   Genes: OXB_RS10120

11. AMP aminohydrolase (rxn00130_c0), EC 3.5.4.17, 3.5.4.6
   NH3 + IMP -> H2O + AMP + H+  (cytosol)

12. Deoxyinosine:orthophosphate ribosyltransferase (rxn01985_c0), EC 2.4.2.1, 2.4.2.4
   Phosphate + Deoxyinosine <-> HYXN + deoxyribose-1-phosphate  (cytosol)
   Genes: OXB_RS12740

13. Deoxyadenosine:orthophosphate ribosyltransferase (rxn01859_c0), EC 2.4.2.1
   Phosphate + Deoxyadenosine <-> Adenine + deoxyribose-1-phosphate  (cytosol)
   Genes: OXB_RS12740

14. Adenine aminohydrolase (rxn00926_c0), EC 3.5.4.2
   H2O + H+ + Adenine -> NH3 + HYXN  (cytosol)
   Genes: OXB_RS01840

15. AMP:diphosphate phospho-D-ribosyltransferase (rxn00139_c0), EC 2.4.2.7, 2.4.2.8
   PRPP + Adenine -> PPi + AMP + H+  (cytosol)
   Genes: OXB_RS15345

16. Adenosine:phosphate alpha-D-ribosyltransferase (rxn01138_c0), EC 2.4.2.1
   Phosphate + Adenosine <-> Adenine + Ribose 1-phosphate  (cytosol)
   Genes: OXB_RS12740

17. guanosine:phosphate alpha-D-ribosyltransferase (rxn01548_c0), EC 2.4.2.1, 2.4.2.15
   Phosphate + Guanosine <-> Guanine + Ribose 1-phosphate  (cytosol)
   Genes: OXB_RS12740

18. GMP:diphosphate 5-phospho-alpha-D-ribosyltransferase (rxn00915_c0), EC 2.4.2.22, 2.4.2.7, 2.4.2.8
   PRPP + Guanine -> PPi + H+ + GMP  (cytosol)
   Genes: OXB_RS05415

19. Deoxyguanosine:orthophosphate ribosyltransferase (rxn01446_c0), EC 2.4.2.1, 2.4.2.4
   Phosphate + Deoxyguanosine <-> Guanine + deoxyribose-1-phosphate  (cytosol)
   Genes: OXB_RS12740

20. Xanthosine:orthophosphate ribosyltransferase (rxn01649_c0), EC 2.4.2.-, 2.4.2.1
   Phosphate + Xanthosine <-> XAN + Ribose 1-phosphate  (cytosol)
   Genes: OXB_RS12740

21. XMP:pyrophosphate phosphoribosyltransferase (rxn01544_c0), EC 2.4.2.22, 2.4.2.8
   PRPP + XAN -> PPi + H+ + XMP  (cytosol)
   Genes: OXB_RS05415 or OXB_RS11485

22. ATP:AMP phosphotransferase (rxn00097_c0), EC 2.7.4.3
   ATP + AMP + H+ <-> 2 ADP  (cytosol)
   Genes: OXB_RS03660

23. 1-(5-Phospho-D-ribosyl)-5-amino-4-imidazolecarboxylate carboxy-lyase (rxn02938_c0), EC 4.1.1.21
   H+ + 5'-Phosphoribosyl-4-carboxy-5-aminoimidazole -> CO2 + AIR  (cytosol)
   Genes: (OXB_RS01910 and OXB_RS01915) or OXB_RS01910 or OXB_RS01915

24. rxn04457 (rxn04457_c0)
   5-Hydroxy-2-oxo-4-ureido-2,5-dihydro-1H-imidazole-5-carboxylate -> CO2 + (R)-Allantoin  (cytosol)

25. ATP:deoxyguanosine 5'-phosphotransferase (rxn01444_c0), EC 2.7.1.113
   ATP + Deoxyguanosine <-> ADP + H+ + dGMP  (cytosol)
   Genes: OXB_RS05130 and OXB_RS05125

26. ATP:(d)GMP phosphotransferase (rxn01509_c0), EC 2.7.4.12, 2.7.4.8
   ATP + H+ + dGMP <-> ADP + dGDP  (cytosol)
   Genes: OXB_RS10120

27. ATP:dGDP phosphotransferase (rxn01353_c0), EC 2.7.4.6
   ATP + dGDP <-> ADP + dGTP  (cytosol)
   Genes: OXB_RS11825

28. 5-phosphoribosylamine:diphosphate phospho-alpha-D-ribosyltransferase (glutamate-amidating) (rxn00790_c0), EC 2.4.2.14
   H2O + L-Glutamine + PRPP -> PPi + L-Glutamate + H+ + 5-Phosphoribosylamine  (cytosol)
   Genes: OXB_RS01890

29. 5-Phospho-D-ribosylamine:glycine ligase (ADP-forming) (rxn02895_c0), EC 6.3.4.13
   ATP + Glycine + 5-Phosphoribosylamine -> ADP + Phosphate + H+ + GAR  (cytosol)
   Genes: OXB_RS01870

30. ATP:GDP phosphotransferase (rxn00237_c0), EC 2.7.4.6
   ATP + GDP <-> ADP + GTP  (cytosol)
   Genes: OXB_RS11825

31. 1-(5-Phosphoribosyl)-5-amino-4-carboxyimidazole:L-aspartate ligase (ADP-forming) (rxn03147_c0), EC 6.3.2.6
   ATP + L-Aspartate + 5'-Phosphoribosyl-4-carboxy-5-aminoimidazole -> ADP + Phosphate + H+ + SAICAR  (cytosol)
   Genes: OXB_RS03070

32. 1-(5'-Phosphoribosyl)-5-amino-4-(N-succinocarboxamide)-imidazole AMP-lyase (rxn03136_c0), EC 4.3.2.2
   SAICAR -> H+ + Fumarate + AICAR  (cytosol)

33. ATP:IDP phosphotransferase (rxn00515_c0), EC 2.7.4.6
   ATP + IDP <-> ADP + ITP  (cytosol)
   Genes: OXB_RS11825

34. ADPribose ribophosphohydrolase (rxn00775_c0), EC 3.6.1.-, 3.6.1.13, 3.6.1.21
   H2O + ADPribose -> AMP + 2 H+ + ribose-5-phosphate  (cytosol)
   Genes: OXB_RS11540

35. ATP:deoxyadenosine 5'-phosphotransferase (rxn01508_c0), EC 2.7.1.76
   ATP + Deoxyadenosine <-> ADP + H+ + dAMP  (cytosol)
   Genes: OXB_RS05130 and OXB_RS05125

36. ATP:dAMP phosphotransferase (rxn01127_c0), EC 2.7.4.11, 2.7.4.3
   ATP + H+ + dAMP <-> ADP + dADP  (cytosol)
   Genes: OXB_RS03660

37. ATP:dADP phosphotransferase (rxn00839_c0), EC 2.7.4.6
   ATP + dADP <-> ADP + dATP  (cytosol)
   Genes: OXB_RS11825

38. ATP:sulfate adenylyltransferase (rxn00379_c0), EC 2.7.7.4
   ATP + Sulfate <-> PPi + APS  (cytosol)
   Genes: OXB_RS17645 and OXB_RS02100

39. ATP:adenylylsulfate 3'-phosphotransferase (rxn00361_c0), EC 2.7.1.25
   ATP + APS <-> ADP + 3-phosphoadenylylsulfate + H+  (cytosol)
   Genes: OXB_RS17640

40. ATP:GTP 3'-diphosphotransferase (rxn00303_c0), EC 2.7.6.5
   ATP + GTP <-> AMP + 2 H+ + Guanosine 5'-triphosphate,3'-diphosphate  (cytosol)
   Genes: OXB_RS15340 or (OXB_RS09295 and OXB_RS12140)

41. 2'-Deoxyguanosine 5'-triphosphate:oxydized-thioredoxin 2'-oxidoreductase (rxn05234_c0), EC 1.17.4.2
   GTP + trdrd -> H2O + dGTP + trdox  (cytosol)

Genes: OXB_RS05415, OXB_RS12740, OXB_RS17640, OXB_RS03660, OXB_RS01840, OXB_RS01910, OXB_RS01915, OXB_RS01975, OXB_RS05130, OXB_RS05125, OXB_RS15345, OXB_RS01890, OXB_RS11825, OXB_RS10120, OXB_RS03070, OXB_RS11485, OXB_RS01875, OXB_RS11540, OXB_RS01870, OXB_RS17645, OXB_RS02100, OXB_RS15340, OXB_RS09295, OXB_RS12140, OXB_RS01885, OXB_RS05095, OXB_RS01905, OXB_RS01900, OXB_RS01895, OXB_RS01880